1680.0 (lanl/friendlyNets): Valine, leucine and isoleucine biosynthesis
Organism: Bifidobacterium adolescentis
11 reactions and 10 genes.
The model file names no subsystems; reactions are grouped by the subsystem or pathway that their identifiers have in BiGG, VMH, KEGG or MetaCyc, so a group may be only a fragment of its pathway.

- 2,3-Dihydroxy-3-methylvalerate + NADP <-> (R)-3-Hydroxy-3-methyl-2-oxopentanoate + NADPH + H+ in the cytosol. (R)-2,3-Dihydroxy-3-methylpentanoate:NADP+ oxidoreductase (isomerizing) (EC 1.1.1.86), encoded by UQT37460.1 or UQT37459.1.
- L-Valine + Pyruvate <-> L-Alanine + 3-Methyl-2-oxobutanoate in the cytosol. L-Valine:pyruvate aminotransferase (EC 2.6.1.66), encoded by UQT37039.1.
- H2O + Acetyl-CoA + 3-Methyl-2-oxobutanoate -> 2-Isopropylmalate + CoA + H+ in the cytosol. acetyl-CoA:3-methyl-2-oxobutanoate C-acetyltransferase (thioester-hydrolysing, carboxymethyl-forming) (EC 2.3.3.13, 4.1.3.12), encoded by UQT37534.1.
- 2-Isopropylmalate <-> H2O + 2-Isopropylmaleate in the cytosol. 2-Isopropylmalate hydro-lyase (EC 4.2.1.33), encoded by UQT37564.1 or (UQT37564.1 and UQT37563.1) or UQT37563.1.
- 3-Isopropylmalate <-> 2-Isopropylmaleate + H2O in the cytosol. 3-Isopropylmalate hydro-lyase (EC 4.2.1.33), encoded by UQT37564.1 or (UQT37564.1 and UQT37563.1) or UQT37563.1.
- NAD + 3-Isopropylmalate <-> 2-isopropyl-3-oxosuccinate + NADH + H+ in the cytosol. 3-Isopropylmalate:NAD+ oxidoreductase (EC 1.1.1.85), encoded by UQT37094.1.
- H+ + 2-isopropyl-3-oxosuccinate -> CO2 + 4MOP in the cytosol. 2-Oxo-4-methyl-3-carboxypentanoate decarboxylation, no gene assigned.
- 2,3-Dihydroxy-3-methylvalerate -> H2O + 3MOP in the cytosol. (R)-2,3-Dihydroxy-3-methylpentanoate hydro-lyase (EC 4.2.1.9), encoded by UQT37905.1.
- NADH + CO2 + 2-Oxobutyrate <-> D-erythro-3-Methylmalate + NAD in the cytosol. (2R,3S)-3-methylmalate:NAD+ oxidoreductase (EC 1.1.1.85), encoded by UQT37094.1.
- NADP + 2,3-Dihydroxy-isovalerate <-> 2-Oxo-3-hydroxyisovalerate + NADPH + H+ in the cytosol. (R)-2,3-Dihydroxy-3-methylbutanoate:NADP+ oxidoreductase (isomerizing) (EC 1.1.1.86), encoded by UQT37460.1 or UQT37459.1.
- Pyruvate + H+ + 2-Oxobutyrate -> 2-Aceto-2-hydroxybutanoate + CO2 in the cytosol. pyruvate:2-oxobutanoate acetaldehydetransferase (decarboxylating) (EC 2.2.1.6), encoded by UQT37604.1 or UQT38353.1.

Genes: UQT37534.1, UQT37460.1, UQT37459.1, UQT37039.1, UQT37564.1, UQT37563.1, UQT37094.1, UQT37905.1, UQT37604.1, UQT38353.1